One subsystem of C__beijerinckii__iCM926 (wbryant/incognito), a genome-scale metabolic model of an organism or community that the file does not name: 4 reactions and 5 genes.

1. AMACAPT
   15dap + ametam -> 5mta + aminopropylcdvn + h  (cytoplasm)
   Genes: Cbei_4410

2. Alanyl aminopeptidase (cys-gly), EC 3.4.11.1, 3.4.11.2, 3.4.11.23
   cgly + h2o -> cys-L + gly  (cytoplasm)
   Genes: Cbei_2737

3. Gamma-glutamylcysteine synthetase, EC 6.3.2.2
   atp + cys-L + glu-L -> adp + glucys + h + pi  (cytoplasm)
   Genes: Cbei_1862

4. GTHP
   2 gthrd + h2o2 <-> gthox + 2 h2o  (cytoplasm)
   Genes: Cbei_0389 or Cbei_0777

Subsystem: Glutathione metabolism